Gut microbiome atlas model msp_0092: Purine metabolism
Organism: Sutterella wadsworthensis 1 (metagenomic species pangenome msp_0092)
66 reactions.
The model file names no subsystems; reactions are grouped by the subsystem or pathway that their identifiers have in BiGG, VMH, KEGG or MetaCyc, so a group may be only a fragment of its pathway.

reaction | equation | compartment | EC | gene rule | PMID
rxn00062: ATP phosphohydrolase (protein-secreting) | H2O + ATP => ADP + Phosphate + H+ | cytosol | 3.6.1.3, 3.6.1.5, 3.6.1.8, 3.6.1.15, 3.6.3.1, 3.6.3.2, 3.6.3.3, 3.6.3.4, 3.6.3.5, 3.6.3.6, 3.6.3.7, 3.6.3.8, 3.6.3.9, 3.6.3.10, 3.6.3.11, 3.6.3.12, 3.6.3.14, 3.6.3.15, 3.6.3.16, 3.6.3.17, 3.6.3.18, 3.6.3.19, 3.6.3.20, 3.6.3.21, 3.6.3.22, 3.6.3.23, 3.6.3.24, 3.6.3.25, 3.6.3.26, 3.6.3.27, 3.6.3.28, 3.6.3.29, 3.6.3.30, 3.6.3.31, 3.6.3.32, 3.6.3.33, 3.6.3.34, 3.6.3.35, 3.6.3.36, 3.6.3.37, 3.6.3.38, 3.6.3.39, 3.6.3.40, 3.6.3.41, 3.6.3.42, 3.6.3.43, 3.6.3.44, 3.6.3.46, 3.6.3.47, 3.6.3.48, 3.6.3.49, 3.6.3.50, 3.6.3.51, 3.6.3.52, 3.6.3.53, 3.6.4.1, 3.6.4.2, 3.6.4.3, 3.6.4.4, 3.6.4.5, 3.6.4.6, 3.6.4.7, 3.6.4.8, 3.6.4.9, 3.6.4.10, 3.6.4.11, 3.6.1.- | - | -
rxn00065: ATP pyrophosphate-lyase (cyclizing) | ATP => PPi + cAMP | cytosol | 4.6.1.1 | - | -
rxn00140: Adenosine 3',5'-phosphate 5'-nucleotidohydrolase | H2O + cAMP => AMP | cytosol | 3.1.4.17 | - | -
rxn00095: P1,P4-Bis(5'-nucleosyl)-tetraphosphate nucleotidebisphosphohydrolase | H2O + AppppA => 2 ADP | cytosol | 3.6.1.41 | - | -
rxn00097: ATP:AMP phosphotransferase | ATP + AMP <=> 2 ADP | cytosol | 2.7.4.3 | - | -
rxn00114: ATP:carbamate phosphotransferase | ATP + CO2 + NH3 <=> ADP + H+ + Carbamoylphosphate | cytosol | 2.7.2.2 | - | -
rxn00132: Adenosine 5'-monophosphate phosphohydrolase | H2O + AMP => Phosphate + H+ + Adenosine | cytosol | 3.1.3.5, 3.1.3.5 | - | -
rxn00134: ATP:adenosine 5'-phosphotransferase | ATP + Adenosine => ADP + AMP | cytosol | 2.7.1.20, 2.7.1.74 | - | -
rxn00927: Adenosine ribohydrolase | H2O + Adenosine <=> D-Ribose + Adenine | cytosol | 3.2.2.1, 3.2.2.7, 3.2.2.8 | - | -
rxn01226: Guanosine ribohydrolase | H2O + Guanosine <=> D-Ribose + Guanine | cytosol | 3.2.2.1, 3.2.2.8 | - | -
rxn01299: Inosine ribohydrolase | H2O + Inosine <=> D-Ribose + HYXN | cytosol | 3.2.2.1, 3.2.2.2, 3.2.2.8 | - | -
rxn01545: Xanthosine ribohydrolase | H2O + Xanthosine <=> D-Ribose + XAN | cytosol | 3.2.2.1, 3.2.2.8 | - | -
rxn01544: XMP:pyrophosphate phosphoribosyltransferase | PRPP + XAN => PPi + XMP | cytosol | 2.4.2.22, 2.4.2.8 | - | -
rxn00834: IMP:NAD+ oxidoreductase | H2O + NAD + IMP <=> NADH + H+ + XMP | cytosol | 1.1.1.205 | - | -
rxn00916: Xanthosine-5'-phosphate:ammonia ligase (AMP-forming) | ATP + NH3 + XMP <=> PPi + AMP + H+ + GMP | cytosol | 6.3.4.1, 6.3.5.2 | - | -
rxn00239: ATP:(d)GMP phosphotransferase | ATP + GMP <=> ADP + GDP | cytosol | 2.7.4.8 | - | -
rxn00837: NADH:guanosine-5'-phosphate oxidoreductase(deaminating) | NADPH + 2 H+ + GMP => NADP + NH3 + IMP | cytosol | 1.6.6.8, 1.7.1.7 | - | -
rxn00831: Inosine 5'-monophosphate phosphohydrolase | H2O + IMP => Phosphate + H+ + Inosine | cytosol | 3.1.3.5, 3.1.3.5 | - | -
rxn01358: inosine:orthophosphate ribosyltransferase | Phosphate + H+ + Inosine <=> HYXN + Ribose 1-phosphate | cytosol | 2.4.2.1, 2.4.2.15 | - | -
rxn01985: Deoxyinosine:orthophosphate ribosyltransferase | Phosphate + H+ + Deoxyinosine <=> HYXN + deoxyribose-1-phosphate | cytosol | 2.4.2.1, 2.4.2.4 | - | -
rxn01446: Deoxyguanosine:orthophosphate ribosyltransferase | Phosphate + H+ + Deoxyguanosine <=> Guanine + deoxyribose-1-phosphate | cytosol | 2.4.2.1, 2.4.2.4 | - | -
rxn00915: GMP:pyrophosphate phosphoribosyltransferase | PRPP + Guanine => PPi + GMP | cytosol | 2.4.2.7, 2.4.2.8, 2.4.2.22 | - | -
rxn00913: Guanosine 5'-monophosphate phosphohydrolase | H2O + GMP => Phosphate + H+ + Guanosine | cytosol | 3.1.3.5, 3.1.3.5 | - | -
rxn01548: guanosine:orthophosphate ribosyltransferase | Phosphate + H+ + Guanosine <=> Guanine + Ribose 1-phosphate | cytosol | 2.4.2.1, 2.4.2.15 | - | -
rxn01138: Adenosine:orthophosphate ribosyltransferase | Phosphate + H+ + Adenosine <=> Adenine + Ribose 1-phosphate | cytosol | 2.4.2.1 | - | -
rxn01859: Deoxyadenosine:orthophosphate ribosyltransferase | Phosphate + H+ + Deoxyadenosine <=> Adenine + deoxyribose-1-phosphate | cytosol | 2.4.2.1, 2.4.2.4 | - | -
rxn01649: Xanthosine:orthophosphate ribosyltransferase | Phosphate + H+ + Xanthosine <=> XAN + Ribose 1-phosphate | cytosol | 2.4.2.1 | - | -
rxn00832: IMP 1,2-hydrolase (decyclizing) | H2O + IMP <=> FAICAR | cytosol | 3.5.4.10 | - | -
rxn00838: IMP:L-aspartate ligase (GDP-forming) | GTP + L-Aspartate + IMP <=> Phosphate + GDP + 2 H+ + Adenylosuccinate | cytosol | 6.3.4.4 | - | -
rxn00800: N6-(1,2-Dicarboxyethyl)AMP AMP-lyase | Adenylosuccinate <=> AMP + Fumarate | cytosol | 4.3.2.2 | - | -
rxn03136: 1-(5'-Phosphoribosyl)-5-amino-4-(N-succinocarboxamide)-imidazole | SAICAR <=> Fumarate + AICAR | cytosol | 4.3.2.2 | - | -
rxn03137: 10-Formyltetrahydrofolate:5'-phosphoribosyl-5-amino-4- | 10-Formyltetrahydrofolate + AICAR => Tetrahydrofolate + FAICAR | cytosol | 2.1.2.3 | - | -
rxn00917: Xanthosine-5'-phosphate:L-glutamine amido-ligase (AMP-forming) | H2O + ATP + L-Glutamine + XMP => PPi + AMP + L-Glutamate + H+ + GMP | cytosol | 6.3.5.2 | - | -
rxn01961: Xanthosine 5'-phosphate phosphohydrolase | H2O + XMP => Phosphate + H+ + Xanthosine | cytosol | 3.1.3.5, 3.1.3.5 | - | -
rxn01137: Adenosine aminohydrolase | H2O + H+ + Adenosine => NH3 + Inosine | cytosol | 3.5.4.4 | - | -
rxn00237: ATP:nucleoside-diphosphate phosphatransferase | ATP + GDP <=> ADP + GTP | cytosol | 2.7.4.6 | - | -
rxn00238: ATP:nucleoside-diphosphate phosphatransferase | ATP + NDP <=> ADP + NTP | cytosol | 2.7.4.6 | - | -
rxn00301: Guanosine 5'-triphosphate pyrophosphohydrolase | H2O + GTP => PPi + GMP | cytosol | 3.6.1.8, 3.6.1.19 | - | -
rxn00303: ATP:GTP 3'-pyrophosphotransferase | ATP + GTP => AMP + Guanosine 5'-triphosphate,3'-diphosphate | cytosol | 2.7.6.5 | - | -
rxn02449: Guanosine 3'-diphosphate 5'-triphosphate 5'-phosphohydrolase | H2O + Guanosine 5'-triphosphate,3'-diphosphate => Phosphate + H+ + Guanosine 3',5'-bis(diphosphate) | cytosol | 3.6.1.11, 3.6.1.40 | - | -
rxn00242: Guanosine-3',5'-bis(diphosphate) 3'-pyrophosphohydrolase | H2O + Guanosine 3',5'-bis(diphosphate) => PPi + GDP | cytosol | 3.1.7.2 | - | -
rxn00307: GTP pyrophosphate-lyase (cyclizing) | GTP => PPi + cGMP | cytosol | 4.6.1.1, 4.6.1.2 | - | -
rxn00515: ATP:nucleoside-diphosphate phosphatransferase | ATP + IDP <=> ADP + ITP | cytosol | 2.7.4.6 | - | -
rxn00514: Inosine 5'-triphosphate pyrophosphohydrolase | H2O + ITP => PPi + IMP | cytosol | 3.6.1.8, 3.6.1.19 | - | -
rxn00775: ADPribose ribophosphohydrolase | H2O + ADPribose => AMP + ribose-5-phosphate | cytosol | 3.6.1.13 | - | -
rxn00790: 5-Phosphoribosylamine:pyrophosphate phosphoribosyltransferase | H2O + L-Glutamine + PRPP => PPi + L-Glutamate + 5-Phosphoribosylamine | cytosol | 2.4.2.14 | - | -
rxn02895: 5-Phospho-D-ribosylamine:glycine ligase (ADP-forming) | ATP + Glycine + 5-Phosphoribosylamine => ADP + Phosphate + H+ + GAR | cytosol | 6.3.4.13 | - | -
rxn03004: 10-Formyltetrahydrofolate:5'-phosphoribosylglycinamide | 10-Formyltetrahydrofolate + GAR => H+ + Tetrahydrofolate + N-Formyl-GAR | cytosol | 2.1.2.2 | - | -
rxn03084: 5'-Phosphoribosylformylglycinamide:L-glutamine amido-ligase | H2O + ATP + L-Glutamine + N-Formyl-GAR => ADP + Phosphate + L-Glutamate + H+ + 5'-Phosphoribosylformylglycinamidine | cytosol | 6.3.5.3 | - | -
rxn02937: 2-(Formamido)-N1-(5-phosphoribosyl)acetamidine cyclo-ligase | ATP + 5'-Phosphoribosylformylglycinamidine <=> ADP + Phosphate + H+ + AIR | cytosol | 6.3.3.1 | - | -
rxn05114: 5-amino-1-(5-phospho-D-ribosyl)imidazole:carbon-dioxide ligase | ATP + H2CO3 + AIR => ADP + Phosphate + 2 H+ + 5-phosphoribosyl-5-carboxyaminoimidazole | cytosol | 6.3.4.18 | - | -
rxn01858: Deoxyadenosine aminohydrolase | H2O + H+ + Deoxyadenosine => NH3 + Deoxyinosine | cytosol | 3.5.4.4 | - | -
rxn01962: XTP pyrophosphohydrolase | H2O + XTP => PPi + XMP | cytosol | 3.6.1.19 | - | -
rxn02517: ATP:nucleoside-diphosphate phosphatransferase | ATP + dIDP <=> ADP + dITP | cytosol | 2.7.4.6 | - | -
rxn02518: 2'-Deoxyinosine-5'-triphosphate pyrophosphohydrolase | H2O + dITP => PPi + dIMP | cytosol | 3.6.1.19 | - | -
rxn02761: (S)(+)-Allantoin racemase | Allantoin <=> (R)-Allantoin | cytosol | 5.1.99.3 | - | -
rxn03147: 1-(5-Phosphoribosyl)-5-amino-4-carboxyimidazole:L-aspartate ligase | ATP + L-Aspartate + 5'-Phosphoribosyl-4-carboxy-5-aminoimidazole => ADP + Phosphate + 2 H+ + SAICAR | cytosol | 6.3.2.6 | - | -
rxn03842: Ureidoglycine aminohydrolase | H2O + Ureidoglycine <=> NH3 + Ureidoglycolate | cytosol | 3.5.3.9 | - | -
rxn05115: 5-carboxyamino-1-(5-phospho-D-ribosyl)imidazole carboxymutase | 5'-Phosphoribosyl-4-carboxy-5-aminoimidazole => H+ + 5-phosphoribosyl-5-carboxyaminoimidazole | cytosol | 5.4.99.18 | - | -
rxn05233: Ribonucleotide reductase: GDP | GDP + trdrd => H2O + dGDP + trdox | cytosol | 1.17.4.1 | - | -
rxn01353: ATP:nucleoside-diphosphate phosphatransferase | ATP + dGDP <=> ADP + dGTP | cytosol | 2.7.4.6 | - | -
rxn01351: 2'-Deoxyguanosine 5'-triphosphate pyrophosphohydrolase | H2O + dGTP => PPi + dGMP | cytosol | 3.6.1.19 | - | -
rxn01445: 2'-Deoxyguanosine 5'-monophosphate phosphohydrolase | H2O + dGMP => Phosphate + H+ + Deoxyguanosine | cytosol | 3.1.3.5, 3.1.3.5 | - | -
rxn01352: dGTP triphosphohydrolase | H+ + Deoxyguanosine + Triphosphate => H2O + dGTP | cytosol | 3.1.5.1 | - | -
rxn01509: ATP:(d)GMP phosphotransferase | ATP + dGMP <=> ADP + dGDP | cytosol | 2.7.4.12, 2.7.4.8 | - | -
rxn05234: Ribonucleotide reductase: GTP | GTP + trdrd => H2O + dGTP + trdox | cytosol | 1.17.4.2 | - | -